Folate biosynthesis in an organism or community that the file does not name
Subsystem of TBE6-bin-10_model_KBase_model (celawson87/reverseEcology), a genome-scale metabolic model of an organism or community that the file does not name. It holds 15 reactions and 15 genes.
The model file names no subsystems; reactions are grouped by the subsystem or pathway that their identifiers have in BiGG, VMH, KEGG or MetaCyc, so a group may be only a fragment of its pathway.

reaction | equation | compartment | EC | gene rule | PMID
rxn01313_c0: 5 6 7 8 tetrahydrobiopterin NAD oxidoreductase | NADH + H+ + Dihydrobiopterin <-> NAD + Tetrahydrobiopterin | cytosol_0 | 1.5.1.34, 1.6.99.7 | TBE6-bin-10.genome.CDS.3377 or TBE6-bin-10.genome.CDS.4258 | -
rxn01314_c0: 5 6 7 8 tetrahydrobiopterin NADP oxidoreductase | NADPH + H+ + Dihydrobiopterin <-> NADP + Tetrahydrobiopterin | cytosol_0 | 1.5.1.34 | TBE6-bin-10.genome.CDS.3377 or TBE6-bin-10.genome.CDS.4258 | -
rxn01257_c0: chorismate:L-glutamine aminotransferase | L-Glutamine + Chorismate <-> L-Glutamate + ADC | cytosol_0 | 2.6.1.85 | ((TBE6-bin-10.genome.CDS.5328)) or ((TBE6-bin-10.genome.CDS.5328)) or ((TBE6-bin-10.genome.CDS.5685)) | -
rxn01603_c0: 7,8-dihydropteroate:L-glutamate ligase (ADP-forming) | ATP + L-Glutamate + Dihydropteroate -> ADP + Phosphate + H+ + Dihydrofolate | cytosol_0 | 6.3.2.12, 6.3.2.17 | (TBE6-bin-10.genome.CDS.3384 or TBE6-bin-10.genome.CDS.2938 or TBE6-bin-10.genome.CDS.2832) and (TBE6-bin-10.genome.CDS.2832 or TBE6-bin-10.genome.CDS.2938 or TBE6-bin-10.genome.CDS.3384) | -
rxn00689_c0: Tetrahydrofolate:L-glutamate gamma-ligase (ADP-forming) | ATP + L-Glutamate + Tetrahydrofolate -> ADP + Phosphate + H+ + THF-L-glutamate | cytosol_0 | 6.3.2.17 | (TBE6-bin-10.genome.CDS.2832 or TBE6-bin-10.genome.CDS.2938 or TBE6-bin-10.genome.CDS.3384) and (TBE6-bin-10.genome.CDS.3384 or TBE6-bin-10.genome.CDS.2832 or TBE6-bin-10.genome.CDS.2938) | -
rxn03841_c0: 4-amino-4-deoxychorismate pyruvate-lyase | ADC -> Pyruvate + H+ + ABEE | cytosol_0 | 4.1.3.38 | TBE6-bin-10.genome.CDS.5685 | -
rxn02201_c0: 2 amino 4 hydroxy 6 hydroxymethyl 7 8 dihydropteridine diphosphate 4 aminobenzoate 2 amino 4 hydroxydihydropteridine 6 methenyltransferase | ABEE + 2-Amino-4-hydroxy-6-hydroxymethyl-7-8-dihydropteridinediphosphate -> PPi + H+ + Dihydropteroate | cytosol_0 | 2.5.1.15 | TBE6-bin-10.genome.CDS.5248 or TBE6-bin-10.genome.CDS.2934 | -
rxn02200_c0: 2 amino 4 hydroxy 6 hydroxymethyl 7 8 dihydropteridine 4 aminobenzoate 2 amino 4 hydroxydihydropteridine 6 methenyltransferase | ABEE + 6-hydroxymethyl dihydropterin <-> H2O + Dihydropteroate | cytosol_0 | 2.5.1.15 | TBE6-bin-10.genome.CDS.5248 or TBE6-bin-10.genome.CDS.2934 | -
rxn00302_c0: GTP 8 9 hydrolase | H2O + GTP -> Formamidopyrimidine nucleoside triphosphate | cytosol_0 | 3.5.4.16 | ((TBE6-bin-10.genome.CDS.4188)) or ((TBE6-bin-10.genome.CDS.3454)) | -
rxn03419_c0: formamidopyrimidine nucleoside triphosphate amidohydrolase | H2O + Formamidopyrimidine nucleoside triphosphate <-> Formate + H+ + 2,5-Diaminopyrimidine nucleoside triphosphate | cytosol_0 | 3.5.4.16 | ((TBE6-bin-10.genome.CDS.4188)) or ((TBE6-bin-10.genome.CDS.3454)) | -
rxn03421_c0: 2 5 Diaminopyrimidine nucleoside triphosphate mutase | 2,5-Diaminopyrimidine nucleoside triphosphate <-> 2,5-Diamino-6-(5'-triphosphoryl-3',4'-trihydroxy-2'-oxopentyl)- amino-4-oxopyrimidine | cytosol_0 | 3.5.4.16 | ((TBE6-bin-10.genome.CDS.4188)) or ((TBE6-bin-10.genome.CDS.3454)) | -
rxn03174_c0: 2 Amino 4 hydroxy 6 erythro 1 2 3 trihydroxypropyl dihydropteridine triphosphate hydrolase | 2,5-Diamino-6-(5'-triphosphoryl-3',4'-trihydroxy-2'-oxopentyl)- amino-4-oxopyrimidine -> H2O + 7,8-Dihydroneopterin 3'-triphosphate | cytosol_0 | 3.5.4.16 | ((TBE6-bin-10.genome.CDS.4188)) or ((TBE6-bin-10.genome.CDS.3454)) | -
rxn03167_c0: 2 Amino 4 hydroxy 6 erythro 1 2 3 trihydroxypropyl dihydropteridine triphosphate phosphohydrolase alkaline optimum | 3 H2O + 7,8-Dihydroneopterin 3'-triphosphate -> 3 Phosphate + 3 H+ + Dihydroneopterin | cytosol_0 | 3.1.3.1 | TBE6-bin-10.genome.CDS.5259 or TBE6-bin-10.genome.CDS.5742 | -
rxn02504_c0: 2 amino 4 hydroxy 6 D erythro 1 2 3 trihydroxypropyl 7 8 dihydropteridine glycolaldehyde lyase | Dihydroneopterin <-> Glycolaldehyde + 6-hydroxymethyl dihydropterin | cytosol_0 | 4.1.2.25 | TBE6-bin-10.genome.CDS.4495 | -
rxn02503_c0: ATP 2 amino 4 hydroxy 6 hydroxymethyl 7 8 dihydropteridine 6 pyrophosphotransferase | ATP + 6-hydroxymethyl dihydropterin <-> AMP + H+ + 2-Amino-4-hydroxy-6-hydroxymethyl-7-8-dihydropteridinediphosphate | cytosol_0 | 2.7.6.3 | TBE6-bin-10.genome.CDS.5030 | -

Genes: TBE6-bin-10.genome.CDS.5248, TBE6-bin-10.genome.CDS.2934, TBE6-bin-10.genome.CDS.4495, TBE6-bin-10.genome.CDS.4188, TBE6-bin-10.genome.CDS.3454, TBE6-bin-10.genome.CDS.5030, TBE6-bin-10.genome.CDS.5259, TBE6-bin-10.genome.CDS.5742, TBE6-bin-10.genome.CDS.3377, TBE6-bin-10.genome.CDS.4258, TBE6-bin-10.genome.CDS.5685, TBE6-bin-10.genome.CDS.5328, TBE6-bin-10.genome.CDS.3384, TBE6-bin-10.genome.CDS.2938, TBE6-bin-10.genome.CDS.2832